bin14.fa_assembly.RAST.mdl (vicru93/Community-scale-metabolic-modelling-in-AD): Tryptophan metabolism
Organism: an organism or community that the file does not name
5 reactions and 3 genes.
The model file names no subsystems; reactions are grouped by the subsystem or pathway that their identifiers have in BiGG, VMH, KEGG or MetaCyc, so a group may be only a fragment of its pathway.

1. 5-Hydroxykynurenamine decarboxy-lyase, EC 4.1.1.28
   CO2 + 5-Hydroxykynurenamine <-> H+ + 5-Hydroxykynurenine  (cytosol)
   Genes: bin14.fa_assembly.RAST.CDS.1796

2. L-Tryptophan decarboxy-lyase, EC 4.1.1.105, 4.1.1.28
   L-Tryptophan + H+ -> CO2 + Tryptamine  (cytosol)
   Genes: bin14.fa_assembly.RAST.CDS.1796

3. 5-Hydroxy-L-tryptophan decarboxy-lyase, EC 4.1.1.28
   H+ + 5-Hydroxy-L-tryptophan -> CO2 + Serotonin  (cytosol)
   Genes: bin14.fa_assembly.RAST.CDS.1796

4. Indole-3-acetamide amidohydrolase, EC 3.5.1.4
   H2O + Indole-3-acetamide -> NH3 + Indoleacetate  (cytosol)
   Genes: bin14.fa_assembly.RAST.CDS.529 and bin14.fa_assembly.RAST.CDS.529_mRNA

5. rxn02989
   2-Amino-3-carboxymuconate semialdehyde -> H2O + Quinolinate  (cytosol)

Genes: bin14.fa_assembly.RAST.CDS.1796, bin14.fa_assembly.RAST.CDS.529, bin14.fa_assembly.RAST.CDS.529_mRNA